A KEGG organism pathway
Organism: Streptococcus sp. KHUD_012
Projected from a reference pathway through KEGG orthologs, so not all of it need apply to this organism.
Only part of this genome's gene assignments is listed here.

## Reactions
- D-Glyceraldehyde 3-phosphate <=> Glycerone phosphate (R01015, EC 5.3.1.1). Catalysed by triosephosphate isomerase (TIM): tpiA (ABVF55_04390).

The pathway described above: Fructose and mannose metabolism - Streptococcus sp. KHUD_012
KEGG pathway stkd00051
Class: Metabolism > Carbohydrate metabolism
